One subsystem of ecMouseGEM (ecModels, model), a genome-scale metabolic model of an organism that the file does not name: 201 reactions and 74 genes.

- UDP-galactose + ceramide pool -> H+ + UDP + D-galactosyl-N-acylsphingosine in the extracellular. N-Acylsphingosine Galactosyltransferase (EC 2.4.1.47), no gene assigned.
- UDP-galactose + ceramide pool -> H+ + UDP + D-galactosyl-N-acylsphingosine in the nucleus. N-Acylsphingosine Galactosyltransferase (EC 2.4.1.47), no gene assigned.
- glucosylceramide pool + H2O -> pmet_MA-R00787 in the lysosome. (arm), encoded by Gba or Sapcd1.
- 7.9365e-06 prot_P17439 [cytosol] + pmet_MA-R00787 [lysosome] -> ceramide pool [lysosome] + glucose [lysosome]. (No1), encoded by Gba.
- pmet_MA-R00787 [lysosome] + 7.9365e-06 prot_Q9CY86 [cytosol] -> ceramide pool [lysosome] + glucose [lysosome]. (No2), encoded by Sapcd1.
- dehydroepiandrosterone sulfate + H2O + 4.2867e-05 prot_P50427 -> dehydroepiandrosterone + H+ + sulfate in the cytosol. (No1), encoded by Sts.
- H2O + SM pool -> pmet_MA-R00797 in the lysosome. (arm), encoded by Enpp7 or Smpd1 or Smpd2 or Smpd3 or Smpd4.
- 2.9551e-07 prot_Q3TIW9 [cytosol] + pmet_MA-R00797 [lysosome] -> ceramide pool [lysosome] + H+ [lysosome] + phosphocholine [lysosome]. (No1), encoded by Enpp7.
- 2.9551e-07 prot_Q04519 [cytosol] + pmet_MA-R00797 [lysosome] -> ceramide pool [lysosome] + H+ [lysosome] + phosphocholine [lysosome]. (No2), encoded by Smpd1.
- 2.9551e-07 prot_O70572 [cytosol] + pmet_MA-R00797 [lysosome] -> ceramide pool [lysosome] + H+ [lysosome] + phosphocholine [lysosome]. (No3), encoded by Smpd2.
- 2.9551e-07 prot_Q9JJY3 [cytosol] + pmet_MA-R00797 [lysosome] -> ceramide pool [lysosome] + H+ [lysosome] + phosphocholine [lysosome]. (No4), encoded by Smpd3.
- 2.9551e-07 prot_Q6ZPR5 [cytosol] + pmet_MA-R00797 [lysosome] -> ceramide pool [lysosome] + H+ [lysosome] + phosphocholine [lysosome]. (No5), encoded by Smpd4.
- globoside + H2O -> pmet_MA-R00808 in the lysosome. (arm), encoded by Hexa or Hexb or Hexdc.
- 0.00010443 prot_P29416 [cytosol] + pmet_MA-R00808 [lysosome] -> globotriaosylceramide [lysosome] + N-acetylgalactosamine [lysosome]. (No1), encoded by Hexa.
- globotriaosylceramide + H2O -> pmet_MA-R00804 in the lysosome. (arm), encoded by Hexa or Hexb or Hexdc.
- 0.00010443 prot_P29416 [cytosol] + pmet_MA-R00804 [lysosome] -> galactose [lysosome] + LacCer pool [lysosome]. (No1), encoded by Hexa.
- 0.00010443 prot_P20060 [cytosol] + pmet_MA-R00804 [lysosome] -> galactose [lysosome] + LacCer pool [lysosome]. (No2), encoded by Hexb.
- 0.00010443 prot_Q3U4H6 [cytosol] + pmet_MA-R00804 [lysosome] -> galactose [lysosome] + LacCer pool [lysosome]. (No3), encoded by Hexdc.
- 0.00010443 prot_P20060 [cytosol] + pmet_MA-R00808 [lysosome] -> globotriaosylceramide [lysosome] + N-acetylgalactosamine [lysosome]. (No2), encoded by Hexb.
- 0.00010443 prot_Q3U4H6 [cytosol] + pmet_MA-R00808 [lysosome] -> globotriaosylceramide [lysosome] + N-acetylgalactosamine [lysosome]. (No3), encoded by Hexdc.
- GM1 [lysosome] + H2O [lysosome] + 0.027778 prot_P23780 [cytosol] + 0.027778 prot_Q8VC60 [cytosol] -> galactose [lysosome] + GM2 [lysosome]. (No1), encoded by Glb1 and Glb1l.
- GM2 + GM2A -> GM2A-GM2 in the lysosome. MA-R00835, encoded by Gm2a.
- GM2A-GM2 + H2O -> pmet_MA-R00836 in the lysosome. (arm), encoded by Hexa or Hexb or Hexdc.
- 0.00010443 prot_P29416 [cytosol] + pmet_MA-R00836 [lysosome] -> GM2A [lysosome] + GM3 [lysosome] + N-acetylgalactosamine [lysosome]. (No1), encoded by Hexa.
- GM3 + H2O -> pmet_MA-R00826 in the lysosome. (arm), encoded by Neu1 or Neu2 or Neu3 or Neu4.
- 1.2077e-05 prot_O35657 [cytosol] + pmet_MA-R00826 [lysosome] -> LacCer pool [lysosome] + N-acetylneuraminate [lysosome]. (No1), encoded by Neu1.
- 1.2077e-05 prot_Q9JMH3 [cytosol] + pmet_MA-R00826 [lysosome] -> LacCer pool [lysosome] + N-acetylneuraminate [lysosome]. (No2), encoded by Neu2.
- 1.2077e-05 prot_Q9JMH7 [cytosol] + pmet_MA-R00826 [lysosome] -> LacCer pool [lysosome] + N-acetylneuraminate [lysosome]. (No3), encoded by Neu3.
- 1.2077e-05 prot_Q8BZL1 [cytosol] + pmet_MA-R00826 [lysosome] -> LacCer pool [lysosome] + N-acetylneuraminate [lysosome]. (No4), encoded by Neu4.
- 0.00010443 prot_P20060 [cytosol] + pmet_MA-R00836 [lysosome] -> GM2A [lysosome] + GM3 [lysosome] + N-acetylgalactosamine [lysosome]. (No2), encoded by Hexb.
- 0.00010443 prot_Q3U4H6 [cytosol] + pmet_MA-R00836 [lysosome] -> GM2A [lysosome] + GM3 [lysosome] + N-acetylgalactosamine [lysosome]. (No3), encoded by Hexdc.
- H2O + GM4 -> pmet_MA-R00834 in the lysosome. (arm), encoded by Neu1 or Neu2 or Neu3 or Neu4 or Ticrr.
- 1.2077e-05 prot_O35657 [cytosol] + pmet_MA-R00834 [lysosome] -> D-galactosyl-N-acylsphingosine [lysosome] + H+ [lysosome] + N-acetylneuraminate [lysosome]. (No1), encoded by Neu1.
- D-galactosyl-N-acylsphingosine [lysosome] + PAPS [lysosome] + 0.00013889 prot_Q9JHE4 [cytosol] -> H+ [lysosome] + PAP [lysosome] + sulfatide [lysosome]. (No1), encoded by Gal3st1.
- H2O [lysosome] + sulfatide [lysosome] + 6.598e-06 prot_O54984 [cytosol] -> D-galactosyl-N-acylsphingosine [lysosome] + H+ [lysosome] + sulfate [lysosome]. (No1), encoded by Arsa.
- D-galactosyl-N-acylsphingosine [lysosome] + H2O [lysosome] + 1.3889e-06 prot_P54818 [cytosol] -> ceramide pool [lysosome] + glucose [lysosome]. (No1), encoded by Galc.
- 1.2077e-05 prot_Q9JMH3 [cytosol] + pmet_MA-R00834 [lysosome] -> D-galactosyl-N-acylsphingosine [lysosome] + H+ [lysosome] + N-acetylneuraminate [lysosome]. (No2), encoded by Neu2.
- 1.2077e-05 prot_Q9JMH7 [cytosol] + pmet_MA-R00834 [lysosome] -> D-galactosyl-N-acylsphingosine [lysosome] + H+ [lysosome] + N-acetylneuraminate [lysosome]. (No3), encoded by Neu3.
- 1.2077e-05 prot_Q8BZL1 [cytosol] + pmet_MA-R00834 [lysosome] -> D-galactosyl-N-acylsphingosine [lysosome] + H+ [lysosome] + N-acetylneuraminate [lysosome]. (No4), encoded by Neu4.
- pmet_MA-R00834 [lysosome] + 1.2077e-05 prot_Q8BQ33 [cytosol] -> D-galactosyl-N-acylsphingosine [lysosome] + H+ [lysosome] + N-acetylneuraminate [lysosome]. (No5), encoded by Ticrr.
- H2O [lysosome] + psychosine [lysosome] + 1.3889e-06 prot_P54818 [cytosol] -> galactose [lysosome] + sphingosine [lysosome]. (No1), encoded by Galc.
- ceramide pool + UDP-galactose + 5.4616e-08 prot_Q64676 -> D-galactosyl-N-acylsphingosine + H+ + UDP in the cytosol. (No1), encoded by Ugt8a.
- D-galactosyl-N-acylsphingosine + UDP-galactose -> pmet_MA-R00924 in the cytosol. (arm), encoded by A4gnt or Alg1 or B3galnt2 or B3galt1 or B3galt2 or B3galt5 or B3glct or B3gnt2 or B3gnt3 or B3gnt4 or B3gnt5 or B3gnt6 or B3gnt7 or B3gnt8 or B3gnt9 or B3gntl1 or B4galnt2 or B4galnt3 or B4galnt4 or B4galt1 or B4galt2 or B4galt3 or B4galt4 or B4galt5 or B4galt6 or B4galt7 or Fut10 or Fut11 or Fut4 or Fut7 or Fut9 or Galnt7 or Galntl5 or Gbgt1 or Gcnt7 or Glt6d1 or Glt8d1 or Glt8d2 or Mgat4d or Mgat5b or Ogt or Pigb or Pigm or Pigv or Pigz or Poglut1 or Pomgnt1 or Stt3a or Stt3b or Uggt1 or Uggt2.
- 5.4616e-08 prot_Q14BT6 + pmet_MA-R00924 -> digalactosylceramide + H+ + UDP in the cytosol. (No1), encoded by A4gnt.
- 5.4616e-08 prot_Q921Q3 + pmet_MA-R00924 -> digalactosylceramide + H+ + UDP in the cytosol. (No2), encoded by Alg1.
- 5.4616e-08 prot_Q8BG28 + pmet_MA-R00924 -> digalactosylceramide + H+ + UDP in the cytosol. (No3), encoded by B3galnt2.
- 5.4616e-08 prot_O54904 + pmet_MA-R00924 -> digalactosylceramide + H+ + UDP in the cytosol. (No4), encoded by B3galt1.
- 5.4616e-08 prot_O54905 + pmet_MA-R00924 -> digalactosylceramide + H+ + UDP in the cytosol. (No5), encoded by B3galt2.
- 5.4616e-08 prot_Q9JI67 + pmet_MA-R00924 -> digalactosylceramide + H+ + UDP in the cytosol. (No6), encoded by B3galt5.
- 5.4616e-08 prot_Q8BHT6 + pmet_MA-R00924 -> digalactosylceramide + H+ + UDP in the cytosol. (No7), encoded by B3glct.
- 5.4616e-08 prot_Q9Z222 + pmet_MA-R00924 -> digalactosylceramide + H+ + UDP in the cytosol. (No8), encoded by B3gnt2.
- 5.4616e-08 prot_Q5JCS9 + pmet_MA-R00924 -> digalactosylceramide + H+ + UDP in the cytosol. (No9), encoded by B3gnt3.
- 5.4616e-08 prot_Q1RLK6 + pmet_MA-R00924 -> digalactosylceramide + H+ + UDP in the cytosol. (No10), encoded by B3gnt4.
- 5.4616e-08 prot_Q8BGY6 + pmet_MA-R00924 -> digalactosylceramide + H+ + UDP in the cytosol. (No11), encoded by B3gnt5.
- 5.4616e-08 prot_Q3USF0 + pmet_MA-R00924 -> digalactosylceramide + H+ + UDP in the cytosol. (No12), encoded by B3gnt6.
- 5.4616e-08 prot_Q8K0J2 + pmet_MA-R00924 -> digalactosylceramide + H+ + UDP in the cytosol. (No13), encoded by B3gnt7.
- 5.4616e-08 prot_Q8R3I9 + pmet_MA-R00924 -> digalactosylceramide + H+ + UDP in the cytosol. (No14), encoded by B3gnt8.
- 5.4616e-08 prot_Q8VI16 + pmet_MA-R00924 -> digalactosylceramide + H+ + UDP in the cytosol. (No15), encoded by B3gnt9.
- 5.4616e-08 prot_Q3U129 + pmet_MA-R00924 -> digalactosylceramide + H+ + UDP in the cytosol. (No16), encoded by B3gntl1.
- 5.4616e-08 prot_Q09199 + pmet_MA-R00924 -> digalactosylceramide + H+ + UDP in the cytosol. (No17), encoded by B4galnt2.
- 5.4616e-08 prot_Q6L8S8 + pmet_MA-R00924 -> digalactosylceramide + H+ + UDP in the cytosol. (No18), encoded by B4galnt3.
- 5.4616e-08 prot_Q766D5 + pmet_MA-R00924 -> digalactosylceramide + H+ + UDP in the cytosol. (No19), encoded by B4galnt4.
- 5.4616e-08 prot_P15535 + pmet_MA-R00924 -> digalactosylceramide + H+ + UDP in the cytosol. (No20), encoded by B4galt1.
- 5.4616e-08 prot_Q9Z2Y2 + pmet_MA-R00924 -> digalactosylceramide + H+ + UDP in the cytosol. (No21), encoded by B4galt2.
- 5.4616e-08 prot_Q91YY2 + pmet_MA-R00924 -> digalactosylceramide + H+ + UDP in the cytosol. (No22), encoded by B4galt3.
- 5.4616e-08 prot_Q9JJ04 + pmet_MA-R00924 -> digalactosylceramide + H+ + UDP in the cytosol. (No23), encoded by B4galt4.
- 5.4616e-08 prot_Q9JMK0 + pmet_MA-R00924 -> digalactosylceramide + H+ + UDP in the cytosol. (No24), encoded by B4galt5.
- 5.4616e-08 prot_Q9WVK5 + pmet_MA-R00924 -> digalactosylceramide + H+ + UDP in the cytosol. (No25), encoded by B4galt6.
- 5.4616e-08 prot_Q8R087 + pmet_MA-R00924 -> digalactosylceramide + H+ + UDP in the cytosol. (No26), encoded by B4galt7.
- 5.4616e-08 prot_Q5F2L2 + pmet_MA-R00924 -> digalactosylceramide + H+ + UDP in the cytosol. (No27), encoded by Fut10.
- 5.4616e-08 prot_Q8BHC9 + pmet_MA-R00924 -> digalactosylceramide + H+ + UDP in the cytosol. (No28), encoded by Fut11.
- 5.4616e-08 prot_Q11127 + pmet_MA-R00924 -> digalactosylceramide + H+ + UDP in the cytosol. (No29), encoded by Fut4.
- 5.4616e-08 prot_Q11131 + pmet_MA-R00924 -> digalactosylceramide + H+ + UDP in the cytosol. (No30), encoded by Fut7.
- 5.4616e-08 prot_O88819 + pmet_MA-R00924 -> digalactosylceramide + H+ + UDP in the cytosol. (No31), encoded by Fut9.
- 8.0051e-05 prot_Q80VA0 + pmet_MA-R00924 -> digalactosylceramide + H+ + UDP in the cytosol. (No32), encoded by Galnt7.
- 5.4616e-08 prot_Q9D4M9 + pmet_MA-R00924 -> digalactosylceramide + H+ + UDP in the cytosol. (No33), encoded by Galntl5.
- 5.4616e-08 prot_Q8VI38 + pmet_MA-R00924 -> digalactosylceramide + H+ + UDP in the cytosol. (No34), encoded by Gbgt1.
- 5.4616e-08 prot_Q3V3K7 + pmet_MA-R00924 -> digalactosylceramide + H+ + UDP in the cytosol. (No35), encoded by Gcnt7.
- 5.4616e-08 prot_Q2NKH9 + pmet_MA-R00924 -> digalactosylceramide + H+ + UDP in the cytosol. (No36), encoded by Glt6d1.
- 5.4616e-08 prot_Q6NSU3 + pmet_MA-R00924 -> digalactosylceramide + H+ + UDP in the cytosol. (No37), encoded by Glt8d1.
- 5.4616e-08 prot_Q640P4 + pmet_MA-R00924 -> digalactosylceramide + H+ + UDP in the cytosol. (No38), encoded by Glt8d2.
- 5.4616e-08 prot_Q9D4R2 + pmet_MA-R00924 -> digalactosylceramide + H+ + UDP in the cytosol. (No39), encoded by Mgat4d.
- 5.4616e-08 prot_Q765H6 + pmet_MA-R00924 -> digalactosylceramide + H+ + UDP in the cytosol. (No40), encoded by Mgat5b.
- 0.00011201 prot_Q8CGY8 + pmet_MA-R00924 -> digalactosylceramide + H+ + UDP in the cytosol. (No41), encoded by Ogt.
- 5.4616e-08 prot_Q9JJQ0 + pmet_MA-R00924 -> digalactosylceramide + H+ + UDP in the cytosol. (No42), encoded by Pigb.
- 5.4616e-08 prot_Q8C2R7 + pmet_MA-R00924 -> digalactosylceramide + H+ + UDP in the cytosol. (No43), encoded by Pigm.
- 5.4616e-08 prot_Q7TPN3 + pmet_MA-R00924 -> digalactosylceramide + H+ + UDP in the cytosol. (No44), encoded by Pigv.
- 5.4616e-08 prot_Q8BTP0 + pmet_MA-R00924 -> digalactosylceramide + H+ + UDP in the cytosol. (No45), encoded by Pigz.
- 5.4616e-08 prot_Q8BYB9 + pmet_MA-R00924 -> digalactosylceramide + H+ + UDP in the cytosol. (No46), encoded by Poglut1.
- 5.4616e-08 prot_Q91X88 + pmet_MA-R00924 -> digalactosylceramide + H+ + UDP in the cytosol. (No47), encoded by Pomgnt1.
- 0.00024582 prot_P46978 + pmet_MA-R00924 -> digalactosylceramide + H+ + UDP in the cytosol. (No48), encoded by Stt3a.
- 0.00024582 prot_Q3TDQ1 + pmet_MA-R00924 -> digalactosylceramide + H+ + UDP in the cytosol. (No49), encoded by Stt3b.
- 5.4616e-08 prot_Q6P5E4 + pmet_MA-R00924 -> digalactosylceramide + H+ + UDP in the cytosol. (No50), encoded by Uggt1.
- ceramide pool [Golgi apparatus] + UDP-galactose [Golgi apparatus] + 5.4616e-08 prot_Q64676 [cytosol] -> D-galactosyl-N-acylsphingosine [Golgi apparatus] + H+ [Golgi apparatus] + UDP [Golgi apparatus]. (No1), encoded by Ugt8a.
- D-galactosyl-N-acylsphingosine + UDP-galactose -> pmet_MA-R00925 in the Golgi apparatus. (arm), encoded by A4gnt or Alg1 or B3galnt2 or B3galt1 or B3galt2 or B3galt5 or B3glct or B3gnt2 or B3gnt3 or B3gnt4 or B3gnt5 or B3gnt6 or B3gnt7 or B3gnt8 or B3gnt9 or B3gntl1 or B4galnt2 or B4galnt3 or B4galnt4 or B4galt1 or B4galt2 or B4galt3 or B4galt4 or B4galt5 or B4galt6 or B4galt7 or Fut10 or Fut11 or Fut4 or Fut7 or Fut9 or Galnt7 or Galntl5 or Gbgt1 or Gcnt7 or Glt6d1 or Glt8d1 or Glt8d2 or Mgat4d or Mgat5b or Ogt or Pigb or Pigm or Pigv or Pigz or Poglut1 or Pomgnt1 or Stt3a or Stt3b or Uggt1 or Uggt2.
- 5.4616e-08 prot_Q14BT6 [cytosol] + pmet_MA-R00925 [Golgi apparatus] -> digalactosylceramide [Golgi apparatus] + H+ [Golgi apparatus] + UDP [Golgi apparatus]. (No1), encoded by A4gnt.
- 5.4616e-08 prot_Q921Q3 [cytosol] + pmet_MA-R00925 [Golgi apparatus] -> digalactosylceramide [Golgi apparatus] + H+ [Golgi apparatus] + UDP [Golgi apparatus]. (No2), encoded by Alg1.
- 5.4616e-08 prot_Q8BG28 [cytosol] + pmet_MA-R00925 [Golgi apparatus] -> digalactosylceramide [Golgi apparatus] + H+ [Golgi apparatus] + UDP [Golgi apparatus]. (No3), encoded by B3galnt2.
- 5.4616e-08 prot_O54904 [cytosol] + pmet_MA-R00925 [Golgi apparatus] -> digalactosylceramide [Golgi apparatus] + H+ [Golgi apparatus] + UDP [Golgi apparatus]. (No4), encoded by B3galt1.
- 5.4616e-08 prot_O54905 [cytosol] + pmet_MA-R00925 [Golgi apparatus] -> digalactosylceramide [Golgi apparatus] + H+ [Golgi apparatus] + UDP [Golgi apparatus]. (No5), encoded by B3galt2.
- 5.4616e-08 prot_Q9JI67 [cytosol] + pmet_MA-R00925 [Golgi apparatus] -> digalactosylceramide [Golgi apparatus] + H+ [Golgi apparatus] + UDP [Golgi apparatus]. (No6), encoded by B3galt5.
- 5.4616e-08 prot_Q8BHT6 [cytosol] + pmet_MA-R00925 [Golgi apparatus] -> digalactosylceramide [Golgi apparatus] + H+ [Golgi apparatus] + UDP [Golgi apparatus]. (No7), encoded by B3glct.
- 5.4616e-08 prot_Q9Z222 [cytosol] + pmet_MA-R00925 [Golgi apparatus] -> digalactosylceramide [Golgi apparatus] + H+ [Golgi apparatus] + UDP [Golgi apparatus]. (No8), encoded by B3gnt2.
- 5.4616e-08 prot_Q5JCS9 [cytosol] + pmet_MA-R00925 [Golgi apparatus] -> digalactosylceramide [Golgi apparatus] + H+ [Golgi apparatus] + UDP [Golgi apparatus]. (No9), encoded by B3gnt3.
- 5.4616e-08 prot_Q1RLK6 [cytosol] + pmet_MA-R00925 [Golgi apparatus] -> digalactosylceramide [Golgi apparatus] + H+ [Golgi apparatus] + UDP [Golgi apparatus]. (No10), encoded by B3gnt4.
- 5.4616e-08 prot_Q8BGY6 [cytosol] + pmet_MA-R00925 [Golgi apparatus] -> digalactosylceramide [Golgi apparatus] + H+ [Golgi apparatus] + UDP [Golgi apparatus]. (No11), encoded by B3gnt5.
- 5.4616e-08 prot_Q3USF0 [cytosol] + pmet_MA-R00925 [Golgi apparatus] -> digalactosylceramide [Golgi apparatus] + H+ [Golgi apparatus] + UDP [Golgi apparatus]. (No12), encoded by B3gnt6.
- 5.4616e-08 prot_Q8K0J2 [cytosol] + pmet_MA-R00925 [Golgi apparatus] -> digalactosylceramide [Golgi apparatus] + H+ [Golgi apparatus] + UDP [Golgi apparatus]. (No13), encoded by B3gnt7.
- 5.4616e-08 prot_Q8R3I9 [cytosol] + pmet_MA-R00925 [Golgi apparatus] -> digalactosylceramide [Golgi apparatus] + H+ [Golgi apparatus] + UDP [Golgi apparatus]. (No14), encoded by B3gnt8.
- 5.4616e-08 prot_Q8VI16 [cytosol] + pmet_MA-R00925 [Golgi apparatus] -> digalactosylceramide [Golgi apparatus] + H+ [Golgi apparatus] + UDP [Golgi apparatus]. (No15), encoded by B3gnt9.
- 5.4616e-08 prot_Q3U129 [cytosol] + pmet_MA-R00925 [Golgi apparatus] -> digalactosylceramide [Golgi apparatus] + H+ [Golgi apparatus] + UDP [Golgi apparatus]. (No16), encoded by B3gntl1.
- 5.4616e-08 prot_Q09199 [cytosol] + pmet_MA-R00925 [Golgi apparatus] -> digalactosylceramide [Golgi apparatus] + H+ [Golgi apparatus] + UDP [Golgi apparatus]. (No17), encoded by B4galnt2.
- 5.4616e-08 prot_Q6L8S8 [cytosol] + pmet_MA-R00925 [Golgi apparatus] -> digalactosylceramide [Golgi apparatus] + H+ [Golgi apparatus] + UDP [Golgi apparatus]. (No18), encoded by B4galnt3.
- 5.4616e-08 prot_Q766D5 [cytosol] + pmet_MA-R00925 [Golgi apparatus] -> digalactosylceramide [Golgi apparatus] + H+ [Golgi apparatus] + UDP [Golgi apparatus]. (No19), encoded by B4galnt4.
- 5.4616e-08 prot_P15535 [cytosol] + pmet_MA-R00925 [Golgi apparatus] -> digalactosylceramide [Golgi apparatus] + H+ [Golgi apparatus] + UDP [Golgi apparatus]. (No20), encoded by B4galt1.
- 5.4616e-08 prot_Q9Z2Y2 [cytosol] + pmet_MA-R00925 [Golgi apparatus] -> digalactosylceramide [Golgi apparatus] + H+ [Golgi apparatus] + UDP [Golgi apparatus]. (No21), encoded by B4galt2.
- 5.4616e-08 prot_Q91YY2 [cytosol] + pmet_MA-R00925 [Golgi apparatus] -> digalactosylceramide [Golgi apparatus] + H+ [Golgi apparatus] + UDP [Golgi apparatus]. (No22), encoded by B4galt3.
- 5.4616e-08 prot_Q9JJ04 [cytosol] + pmet_MA-R00925 [Golgi apparatus] -> digalactosylceramide [Golgi apparatus] + H+ [Golgi apparatus] + UDP [Golgi apparatus]. (No23), encoded by B4galt4.
- 5.4616e-08 prot_Q9JMK0 [cytosol] + pmet_MA-R00925 [Golgi apparatus] -> digalactosylceramide [Golgi apparatus] + H+ [Golgi apparatus] + UDP [Golgi apparatus]. (No24), encoded by B4galt5.
- 5.4616e-08 prot_Q9WVK5 [cytosol] + pmet_MA-R00925 [Golgi apparatus] -> digalactosylceramide [Golgi apparatus] + H+ [Golgi apparatus] + UDP [Golgi apparatus]. (No25), encoded by B4galt6.
- 5.4616e-08 prot_Q8R087 [cytosol] + pmet_MA-R00925 [Golgi apparatus] -> digalactosylceramide [Golgi apparatus] + H+ [Golgi apparatus] + UDP [Golgi apparatus]. (No26), encoded by B4galt7.
- 5.4616e-08 prot_Q5F2L2 [cytosol] + pmet_MA-R00925 [Golgi apparatus] -> digalactosylceramide [Golgi apparatus] + H+ [Golgi apparatus] + UDP [Golgi apparatus]. (No27), encoded by Fut10.
- 5.4616e-08 prot_Q8BHC9 [cytosol] + pmet_MA-R00925 [Golgi apparatus] -> digalactosylceramide [Golgi apparatus] + H+ [Golgi apparatus] + UDP [Golgi apparatus]. (No28), encoded by Fut11.
- 5.4616e-08 prot_Q11127 [cytosol] + pmet_MA-R00925 [Golgi apparatus] -> digalactosylceramide [Golgi apparatus] + H+ [Golgi apparatus] + UDP [Golgi apparatus]. (No29), encoded by Fut4.
- 5.4616e-08 prot_Q11131 [cytosol] + pmet_MA-R00925 [Golgi apparatus] -> digalactosylceramide [Golgi apparatus] + H+ [Golgi apparatus] + UDP [Golgi apparatus]. (No30), encoded by Fut7.
- 5.4616e-08 prot_O88819 [cytosol] + pmet_MA-R00925 [Golgi apparatus] -> digalactosylceramide [Golgi apparatus] + H+ [Golgi apparatus] + UDP [Golgi apparatus]. (No31), encoded by Fut9.
- 8.0051e-05 prot_Q80VA0 [cytosol] + pmet_MA-R00925 [Golgi apparatus] -> digalactosylceramide [Golgi apparatus] + H+ [Golgi apparatus] + UDP [Golgi apparatus]. (No32), encoded by Galnt7.
- 5.4616e-08 prot_Q9D4M9 [cytosol] + pmet_MA-R00925 [Golgi apparatus] -> digalactosylceramide [Golgi apparatus] + H+ [Golgi apparatus] + UDP [Golgi apparatus]. (No33), encoded by Galntl5.
- 5.4616e-08 prot_Q8VI38 [cytosol] + pmet_MA-R00925 [Golgi apparatus] -> digalactosylceramide [Golgi apparatus] + H+ [Golgi apparatus] + UDP [Golgi apparatus]. (No34), encoded by Gbgt1.
- 5.4616e-08 prot_Q3V3K7 [cytosol] + pmet_MA-R00925 [Golgi apparatus] -> digalactosylceramide [Golgi apparatus] + H+ [Golgi apparatus] + UDP [Golgi apparatus]. (No35), encoded by Gcnt7.
- 5.4616e-08 prot_Q2NKH9 [cytosol] + pmet_MA-R00925 [Golgi apparatus] -> digalactosylceramide [Golgi apparatus] + H+ [Golgi apparatus] + UDP [Golgi apparatus]. (No36), encoded by Glt6d1.
- 5.4616e-08 prot_Q6NSU3 [cytosol] + pmet_MA-R00925 [Golgi apparatus] -> digalactosylceramide [Golgi apparatus] + H+ [Golgi apparatus] + UDP [Golgi apparatus]. (No37), encoded by Glt8d1.
- 5.4616e-08 prot_Q640P4 [cytosol] + pmet_MA-R00925 [Golgi apparatus] -> digalactosylceramide [Golgi apparatus] + H+ [Golgi apparatus] + UDP [Golgi apparatus]. (No38), encoded by Glt8d2.
- 5.4616e-08 prot_Q9D4R2 [cytosol] + pmet_MA-R00925 [Golgi apparatus] -> digalactosylceramide [Golgi apparatus] + H+ [Golgi apparatus] + UDP [Golgi apparatus]. (No39), encoded by Mgat4d.
- 5.4616e-08 prot_Q765H6 [cytosol] + pmet_MA-R00925 [Golgi apparatus] -> digalactosylceramide [Golgi apparatus] + H+ [Golgi apparatus] + UDP [Golgi apparatus]. (No40), encoded by Mgat5b.
- 0.00011201 prot_Q8CGY8 [cytosol] + pmet_MA-R00925 [Golgi apparatus] -> digalactosylceramide [Golgi apparatus] + H+ [Golgi apparatus] + UDP [Golgi apparatus]. (No41), encoded by Ogt.
- 5.4616e-08 prot_Q9JJQ0 [cytosol] + pmet_MA-R00925 [Golgi apparatus] -> digalactosylceramide [Golgi apparatus] + H+ [Golgi apparatus] + UDP [Golgi apparatus]. (No42), encoded by Pigb.
- 5.4616e-08 prot_Q8C2R7 [cytosol] + pmet_MA-R00925 [Golgi apparatus] -> digalactosylceramide [Golgi apparatus] + H+ [Golgi apparatus] + UDP [Golgi apparatus]. (No43), encoded by Pigm.
- 5.4616e-08 prot_Q7TPN3 [cytosol] + pmet_MA-R00925 [Golgi apparatus] -> digalactosylceramide [Golgi apparatus] + H+ [Golgi apparatus] + UDP [Golgi apparatus]. (No44), encoded by Pigv.
- 5.4616e-08 prot_Q8BTP0 [cytosol] + pmet_MA-R00925 [Golgi apparatus] -> digalactosylceramide [Golgi apparatus] + H+ [Golgi apparatus] + UDP [Golgi apparatus]. (No45), encoded by Pigz.
- 5.4616e-08 prot_Q8BYB9 [cytosol] + pmet_MA-R00925 [Golgi apparatus] -> digalactosylceramide [Golgi apparatus] + H+ [Golgi apparatus] + UDP [Golgi apparatus]. (No46), encoded by Poglut1.
- 5.4616e-08 prot_Q91X88 [cytosol] + pmet_MA-R00925 [Golgi apparatus] -> digalactosylceramide [Golgi apparatus] + H+ [Golgi apparatus] + UDP [Golgi apparatus]. (No47), encoded by Pomgnt1.
- 0.00024582 prot_P46978 [cytosol] + pmet_MA-R00925 [Golgi apparatus] -> digalactosylceramide [Golgi apparatus] + H+ [Golgi apparatus] + UDP [Golgi apparatus]. (No48), encoded by Stt3a.
- 0.00024582 prot_Q3TDQ1 [cytosol] + pmet_MA-R00925 [Golgi apparatus] -> digalactosylceramide [Golgi apparatus] + H+ [Golgi apparatus] + UDP [Golgi apparatus]. (No49), encoded by Stt3b.
- 5.4616e-08 prot_Q6P5E4 [cytosol] + pmet_MA-R00925 [Golgi apparatus] -> digalactosylceramide [Golgi apparatus] + H+ [Golgi apparatus] + UDP [Golgi apparatus]. (No50), encoded by Uggt1.
- ceramide pool [endoplasmic reticulum] + UDP-galactose [endoplasmic reticulum] + 5.4616e-08 prot_Q64676 [cytosol] -> D-galactosyl-N-acylsphingosine [endoplasmic reticulum] + H+ [endoplasmic reticulum] + UDP [endoplasmic reticulum]. (No1), encoded by Ugt8a.
- glucosylceramide pool + UDP-galactose -> pmet_MA-R00926 in the cytosol. (arm), encoded by A4gnt or Alg1 or B3galnt2 or B3galt1 or B3galt2 or B3galt5 or B3glct or B3gnt2 or B3gnt3 or B3gnt4 or B3gnt5 or B3gnt6 or B3gnt7 or B3gnt8 or B3gnt9 or B3gntl1 or B4galnt2 or B4galnt3 or B4galnt4 or B4galt1 or B4galt2 or B4galt3 or B4galt4 or B4galt5 or B4galt6 or B4galt7 or Fut10 or Fut11 or Fut4 or Fut7 or Fut9 or Galnt7 or Galntl5 or Gbgt1 or Gcnt7 or Glt6d1 or Glt8d1 or Glt8d2 or Mgat4d or Mgat5b or Ogt or Pigb or Pigm or Pigv or Pigz or Poglut1 or Pomgnt1 or Stt3a or Stt3b or Uggt1 or Uggt2.
- 5.4616e-08 prot_Q14BT6 + pmet_MA-R00926 -> H+ + LacCer pool + UDP in the cytosol. (No1), encoded by A4gnt.
- 5.4616e-08 prot_Q921Q3 + pmet_MA-R00926 -> H+ + LacCer pool + UDP in the cytosol. (No2), encoded by Alg1.
- 5.4616e-08 prot_Q8BG28 + pmet_MA-R00926 -> H+ + LacCer pool + UDP in the cytosol. (No3), encoded by B3galnt2.
- 5.4616e-08 prot_O54904 + pmet_MA-R00926 -> H+ + LacCer pool + UDP in the cytosol. (No4), encoded by B3galt1.
- 5.4616e-08 prot_O54905 + pmet_MA-R00926 -> H+ + LacCer pool + UDP in the cytosol. (No5), encoded by B3galt2.
- 5.4616e-08 prot_Q9JI67 + pmet_MA-R00926 -> H+ + LacCer pool + UDP in the cytosol. (No6), encoded by B3galt5.
- 5.4616e-08 prot_Q8BHT6 + pmet_MA-R00926 -> H+ + LacCer pool + UDP in the cytosol. (No7), encoded by B3glct.
- 5.4616e-08 prot_Q9Z222 + pmet_MA-R00926 -> H+ + LacCer pool + UDP in the cytosol. (No8), encoded by B3gnt2.
- 5.4616e-08 prot_Q5JCS9 + pmet_MA-R00926 -> H+ + LacCer pool + UDP in the cytosol. (No9), encoded by B3gnt3.
- 5.4616e-08 prot_Q1RLK6 + pmet_MA-R00926 -> H+ + LacCer pool + UDP in the cytosol. (No10), encoded by B3gnt4.
- 5.4616e-08 prot_Q8BGY6 + pmet_MA-R00926 -> H+ + LacCer pool + UDP in the cytosol. (No11), encoded by B3gnt5.
- 5.4616e-08 prot_Q3USF0 + pmet_MA-R00926 -> H+ + LacCer pool + UDP in the cytosol. (No12), encoded by B3gnt6.
- 5.4616e-08 prot_Q8K0J2 + pmet_MA-R00926 -> H+ + LacCer pool + UDP in the cytosol. (No13), encoded by B3gnt7.
- 5.4616e-08 prot_Q8R3I9 + pmet_MA-R00926 -> H+ + LacCer pool + UDP in the cytosol. (No14), encoded by B3gnt8.
- 5.4616e-08 prot_Q8VI16 + pmet_MA-R00926 -> H+ + LacCer pool + UDP in the cytosol. (No15), encoded by B3gnt9.
- 5.4616e-08 prot_Q3U129 + pmet_MA-R00926 -> H+ + LacCer pool + UDP in the cytosol. (No16), encoded by B3gntl1.
- 5.4616e-08 prot_Q09199 + pmet_MA-R00926 -> H+ + LacCer pool + UDP in the cytosol. (No17), encoded by B4galnt2.
- 5.4616e-08 prot_Q6L8S8 + pmet_MA-R00926 -> H+ + LacCer pool + UDP in the cytosol. (No18), encoded by B4galnt3.
- 5.4616e-08 prot_Q766D5 + pmet_MA-R00926 -> H+ + LacCer pool + UDP in the cytosol. (No19), encoded by B4galnt4.
- 5.4616e-08 prot_P15535 + pmet_MA-R00926 -> H+ + LacCer pool + UDP in the cytosol. (No20), encoded by B4galt1.
- 5.4616e-08 prot_Q9Z2Y2 + pmet_MA-R00926 -> H+ + LacCer pool + UDP in the cytosol. (No21), encoded by B4galt2.
- 5.4616e-08 prot_Q91YY2 + pmet_MA-R00926 -> H+ + LacCer pool + UDP in the cytosol. (No22), encoded by B4galt3.
- 5.4616e-08 prot_Q9JJ04 + pmet_MA-R00926 -> H+ + LacCer pool + UDP in the cytosol. (No23), encoded by B4galt4.
- 5.4616e-08 prot_Q9JMK0 + pmet_MA-R00926 -> H+ + LacCer pool + UDP in the cytosol. (No24), encoded by B4galt5.
- 5.4616e-08 prot_Q9WVK5 + pmet_MA-R00926 -> H+ + LacCer pool + UDP in the cytosol. (No25), encoded by B4galt6.
- 5.4616e-08 prot_Q8R087 + pmet_MA-R00926 -> H+ + LacCer pool + UDP in the cytosol. (No26), encoded by B4galt7.
- 5.4616e-08 prot_Q5F2L2 + pmet_MA-R00926 -> H+ + LacCer pool + UDP in the cytosol. (No27), encoded by Fut10.
- 5.4616e-08 prot_Q8BHC9 + pmet_MA-R00926 -> H+ + LacCer pool + UDP in the cytosol. (No28), encoded by Fut11.
- 5.4616e-08 prot_Q11127 + pmet_MA-R00926 -> H+ + LacCer pool + UDP in the cytosol. (No29), encoded by Fut4.
- 5.4616e-08 prot_Q11131 + pmet_MA-R00926 -> H+ + LacCer pool + UDP in the cytosol. (No30), encoded by Fut7.
- 5.4616e-08 prot_O88819 + pmet_MA-R00926 -> H+ + LacCer pool + UDP in the cytosol. (No31), encoded by Fut9.
- 8.0051e-05 prot_Q80VA0 + pmet_MA-R00926 -> H+ + LacCer pool + UDP in the cytosol. (No32), encoded by Galnt7.
- 5.4616e-08 prot_Q9D4M9 + pmet_MA-R00926 -> H+ + LacCer pool + UDP in the cytosol. (No33), encoded by Galntl5.
- 5.4616e-08 prot_Q8VI38 + pmet_MA-R00926 -> H+ + LacCer pool + UDP in the cytosol. (No34), encoded by Gbgt1.
- 5.4616e-08 prot_Q3V3K7 + pmet_MA-R00926 -> H+ + LacCer pool + UDP in the cytosol. (No35), encoded by Gcnt7.
- 5.4616e-08 prot_Q2NKH9 + pmet_MA-R00926 -> H+ + LacCer pool + UDP in the cytosol. (No36), encoded by Glt6d1.
- 5.4616e-08 prot_Q6NSU3 + pmet_MA-R00926 -> H+ + LacCer pool + UDP in the cytosol. (No37), encoded by Glt8d1.
- 5.4616e-08 prot_Q640P4 + pmet_MA-R00926 -> H+ + LacCer pool + UDP in the cytosol. (No38), encoded by Glt8d2.
- 5.4616e-08 prot_Q9D4R2 + pmet_MA-R00926 -> H+ + LacCer pool + UDP in the cytosol. (No39), encoded by Mgat4d.
- 5.4616e-08 prot_Q765H6 + pmet_MA-R00926 -> H+ + LacCer pool + UDP in the cytosol. (No40), encoded by Mgat5b.
- 0.00011201 prot_Q8CGY8 + pmet_MA-R00926 -> H+ + LacCer pool + UDP in the cytosol. (No41), encoded by Ogt.
- 5.4616e-08 prot_Q9JJQ0 + pmet_MA-R00926 -> H+ + LacCer pool + UDP in the cytosol. (No42), encoded by Pigb.
- 5.4616e-08 prot_Q8C2R7 + pmet_MA-R00926 -> H+ + LacCer pool + UDP in the cytosol. (No43), encoded by Pigm.
- 5.4616e-08 prot_Q7TPN3 + pmet_MA-R00926 -> H+ + LacCer pool + UDP in the cytosol. (No44), encoded by Pigv.
- 5.4616e-08 prot_Q8BTP0 + pmet_MA-R00926 -> H+ + LacCer pool + UDP in the cytosol. (No45), encoded by Pigz.
- 5.4616e-08 prot_Q8BYB9 + pmet_MA-R00926 -> H+ + LacCer pool + UDP in the cytosol. (No46), encoded by Poglut1.
- 5.4616e-08 prot_Q91X88 + pmet_MA-R00926 -> H+ + LacCer pool + UDP in the cytosol. (No47), encoded by Pomgnt1.
- 0.00024582 prot_P46978 + pmet_MA-R00926 -> H+ + LacCer pool + UDP in the cytosol. (No48), encoded by Stt3a.
- 0.00024582 prot_Q3TDQ1 + pmet_MA-R00926 -> H+ + LacCer pool + UDP in the cytosol. (No49), encoded by Stt3b.
- 5.4616e-08 prot_Q6P5E4 + pmet_MA-R00926 -> H+ + LacCer pool + UDP in the cytosol. (No50), encoded by Uggt1.
- PAPS [Golgi apparatus] + psychosine [Golgi apparatus] + 0.00013889 prot_Q9JHE4 [cytosol] -> H+ [Golgi apparatus] + PAP [Golgi apparatus] + psychosine sulfate [Golgi apparatus]. Galactosylceramide Sulfotransferase (No1), encoded by Gal3st1.
- PAPS [Golgi apparatus] + Galactosyl Glucosyl Ceramide [Golgi apparatus] + 0.00013889 prot_Q9JHE4 [cytosol] -> PAP [Golgi apparatus] + lactosylceramide sulfate [Golgi apparatus]. Galactosylceramide Sulfotransferase (No1), encoded by Gal3st1.
- PAPS + psychosine + 0.00013889 prot_Q9JHE4 -> H+ + PAP + psychosine sulfate in the cytosol. (No1), encoded by Gal3st1.
- H+ + PAP + psychosine sulfate + 0.00013889 prot_Q9JHE4 -> PAPS + psychosine in the cytosol. (reversible) (No1), encoded by Gal3st1.

Genes: Gm2a, Gba, Sapcd1, Arsa, Gal3st1, Galc, Sts, Enpp7, Smpd1, Smpd2, Smpd3, Smpd4, Hexa, Hexb, Hexdc, Neu1, Neu2, Neu3, Neu4, Glb1, Glb1l, Ticrr, Ugt8a, A4gnt, Alg1, B3galnt2, B3galt1, B3galt2, B3galt5, B3glct, B3gnt2, B3gnt3, B3gnt4, B3gnt5, B3gnt6, B3gnt7, B3gnt8, B3gnt9, B3gntl1, B4galnt2, B4galnt3, B4galnt4, B4galt1, B4galt2, B4galt3, B4galt4, B4galt5, B4galt6, B4galt7, Fut10, Fut11, Fut4, Fut7, Fut9, Galnt7, Galntl5, Gbgt1, Gcnt7, Glt6d1, Glt8d1, Glt8d2, Mgat4d, Mgat5b, Ogt, Pigb, Pigm, Pigv, Pigz, Poglut1, Pomgnt1, Stt3a, Stt3b, Uggt1, Uggt2

Subsystem: Glycosphingolipid metabolism